A KEGG organism pathway
Organism: Brucella abortus S19 (Prokaryotes > Bacteria > Alphaproteobacteria > Brucella)
Projected from a reference pathway through KEGG orthologs, so not all of it need apply to this organism.

## Reaction sequence 1 (genes listed for only part of it)
1. D-Galactose <=> alpha-D-Galactose (R10619, EC 5.1.3.3). Catalysed by aldose 1-epimerase: BAbS19_I08170.
2. alpha-D-Galactose => alpha-D-Galactose 1-phosphate. Reaction R01092. No gene is listed for this step.
3. alpha-D-Galactose 1-phosphate + UDP-glucose <=> UDP-alpha-D-galactose + D-Glucose 1-phosphate. Reaction R00955. No gene is listed for this step.
4. UDP-alpha-D-galactose <=> UDP-glucose. UDP-glucose <=> UDP-alpha-D-galactose (R00291, EC 5.1.3.2). Catalysed by UDP-glucose 4-epimerase: BAbS19_I10090.

## Further reactions
2-Dehydro-3-deoxy-D-galactonate => 2-Dehydro-3-deoxy-6-phospho-D-galactonate. ATP + 2-Dehydro-3-deoxy-D-galactonate <=> ADP + 2-Dehydro-3-deoxy-6-phospho-D-galactonate (R03387, EC 2.7.1.58). Catalysed by 2-dehydro-3-deoxygalactonokinase: BAbS19_II02800.
2-Dehydro-3-deoxy-6-phospho-D-galactonate => D-Glyceraldehyde 3-phosphate. 2-Dehydro-3-deoxy-6-phospho-D-galactonate <=> Pyruvate + D-Glyceraldehyde 3-phosphate (R01064, EC 4.1.2.21). Catalysed by 2-dehydro-3-deoxyphosphogalactonate aldolase: BAbS19_II02810.
D-Galactose => D-Galactono-1,4-lactone. D-Galactose + NAD+ <=> D-Galactono-1,4-lactone + NADH + H+ (R01094, EC 1.1.1.48). Catalysed by D-galactose 1-dehydrogenase: BAbS19_II02780.
D-Galactose => D-Galactono-1,4-lactone. D-Galactose + NADP+ <=> D-Galactono-1,4-lactone + NADPH + H+ (R01097, EC 1.1.1.48). Catalysed by D-galactose 1-dehydrogenase: BAbS19_II02780.
alpha-D-Glucose <=> alpha-D-Glucose 6-phosphate. ATP + alpha-D-Glucose <=> ADP + alpha-D-Glucose 6-phosphate (R01786, EC 2.7.1.2). Catalysed by glucokinase: BAbS19_II09360.
D-Glucose 1-phosphate <=> UDP-glucose. UTP + D-Glucose 1-phosphate <=> Diphosphate + UDP-glucose (R00289, EC 2.7.7.9). Catalysed by UTP--glucose-1-phosphate uridylyltransferase: BAbS19_II00650.
D-Glucose 1-phosphate <=> alpha-D-Glucose 6-phosphate (R00959, EC 5.4.2.2). Catalysed by phosphoglucomutase: BAbS19_I00530.

Name of this pathway: Galactose metabolism - Brucella abortus S19
KEGG pathway bmc00052
Class: Metabolism > Carbohydrate metabolism
